Pathway: Fatty acid metabolism - Enterobacter roggenkampii DSM 16690
KEGG pathway ern01212
Organism: Enterobacter roggenkampii DSM 16690 (Prokaryotes > Bacteria > Enterobacteria > Enterobacter)
The steps and any description are KEGG's general ones. This genome's genes are matched to them by orthology.
Class: Pathway map

Fatty acid biosynthesis, elongation (module M00083, complete in this genome)
1) Acetyl-[acyl-carrier protein] + Malonyl-[acyl-carrier protein] => Acetoacetyl-[acp]. Acetyl-[acyl-carrier protein] + Malonyl-[acyl-carrier protein] <=> Acetoacetyl-[acp] + CO2 + Acyl-carrier protein (R04355, EC 2.3.1.179, 2.3.1.41). Catalysed by 3-oxoacyl-[acyl-carrier-protein] synthase I: BFV67_15545, BFV67_20745; 3-oxoacyl-[acyl-carrier-protein] synthase II: BFV67_08140, BFV67_20760.
2) Acetoacetyl-[acp] => (3R)-3-Hydroxybutanoyl-[acyl-carrier protein]. (3R)-3-Hydroxybutanoyl-[acyl-carrier protein] + NADP+ <=> Acetoacetyl-[acp] + NADPH + H+ (R04533, EC 1.1.1.100). Catalysed by 3-oxoacyl-[acyl-carrier protein] reductase: BFV67_05545, fabG (BFV67_08130), BFV67_20755.
3) (3R)-3-Hydroxybutanoyl-[acyl-carrier protein] => But-2-enoyl-[acyl-carrier protein]. (3R)-3-Hydroxybutanoyl-[acyl-carrier protein] <=> But-2-enoyl-[acyl-carrier protein] + H2O (R04428, EC 4.2.1.59). Catalysed by 3-hydroxyacyl-[acyl-carrier protein] dehydratase / trans-2-decenoyl-[acyl-carrier protein] isomerase: BFV67_07380; 3-hydroxyacyl-[acyl-carrier-protein] dehydratase: BFV67_03910.
4) But-2-enoyl-[acyl-carrier protein] => Butyryl-[acp]. Butyryl-[acp] + NAD+ <=> But-2-enoyl-[acyl-carrier protein] + NADH + H+ (R04429, EC 1.3.1.9). Catalysed by enoyl-[acyl-carrier protein] reductase I: BFV67_11825. Alternatively: Butyryl-[acp] + NADP+ <=> But-2-enoyl-[acyl-carrier protein] + NADPH + H+ (R04430, EC 1.3.1.10). Catalysed by enoyl-[acyl-carrier protein] reductase I: BFV67_11825.
5) Butyryl-[acp] + Malonyl-[acyl-carrier protein] => 3-Oxohexanoyl-[acp]. Butyryl-[acp] + Malonyl-[acyl-carrier protein] <=> 3-Oxohexanoyl-[acp] + CO2 + Acyl-carrier protein (R04952, EC 2.3.1.179, 2.3.1.41). Catalysed by 3-oxoacyl-[acyl-carrier-protein] synthase I: BFV67_15545, BFV67_20745; 3-oxoacyl-[acyl-carrier-protein] synthase II: BFV67_08140, BFV67_20760.
6) 3-Oxohexanoyl-[acp] => (3R)-3-Hydroxyhexanoyl-[acyl-carrier protein]. (3R)-3-Hydroxyhexanoyl-[acyl-carrier protein] + NADP+ <=> 3-Oxohexanoyl-[acp] + NADPH + H+ (R04953, EC 1.1.1.100). Catalysed by 3-oxoacyl-[acyl-carrier protein] reductase: BFV67_05545, fabG, BFV67_20755.
7) (3R)-3-Hydroxyhexanoyl-[acyl-carrier protein] => trans-Hex-2-enoyl-[acp]. (3R)-3-Hydroxyhexanoyl-[acyl-carrier protein] <=> trans-Hex-2-enoyl-[acp] + H2O (R04954, EC 4.2.1.59). Catalysed by 3-hydroxyacyl-[acyl-carrier protein] dehydratase / trans-2-decenoyl-[acyl-carrier protein] isomerase: BFV67_07380; 3-hydroxyacyl-[acyl-carrier-protein] dehydratase: BFV67_03910.
8) trans-Hex-2-enoyl-[acp] => Hexanoyl-[acp]. Hexanoyl-[acp] + NAD+ <=> trans-Hex-2-enoyl-[acp] + NADH + H+ (R04955, EC 1.3.1.9). Catalysed by enoyl-[acyl-carrier protein] reductase I: BFV67_11825. Alternatively: Hexanoyl-[acp] + NADP+ <=> trans-Hex-2-enoyl-[acp] + NADPH + H+ (R04956, EC 1.3.1.10). Catalysed by enoyl-[acyl-carrier protein] reductase I: BFV67_11825.
9) Hexanoyl-[acp] + Malonyl-[acyl-carrier protein] => 3-Oxooctanoyl-[acp]. Hexanoyl-[acp] + Malonyl-[acyl-carrier protein] <=> 3-Oxooctanoyl-[acp] + CO2 + Acyl-carrier protein (R04957, EC 2.3.1.179, 2.3.1.41). Catalysed by 3-oxoacyl-[acyl-carrier-protein] synthase I: BFV67_15545, BFV67_20745; 3-oxoacyl-[acyl-carrier-protein] synthase II: BFV67_08140, BFV67_20760.
10) 3-Oxooctanoyl-[acp] => (3R)-3-Hydroxyoctanoyl-[acyl-carrier protein]. (3R)-3-Hydroxyoctanoyl-[acyl-carrier protein] + NADP+ <=> 3-Oxooctanoyl-[acp] + NADPH + H+ (R04536, EC 1.1.1.100). Catalysed by 3-oxoacyl-[acyl-carrier protein] reductase: BFV67_05545, fabG, BFV67_20755.
11) (3R)-3-Hydroxyoctanoyl-[acyl-carrier protein] => trans-Oct-2-enoyl-[acp]. (3R)-3-Hydroxyoctanoyl-[acyl-carrier protein] <=> trans-Oct-2-enoyl-[acp] + H2O (R04537, EC 4.2.1.59). Catalysed by 3-hydroxyacyl-[acyl-carrier protein] dehydratase / trans-2-decenoyl-[acyl-carrier protein] isomerase: BFV67_07380; 3-hydroxyacyl-[acyl-carrier-protein] dehydratase: BFV67_03910.
12) trans-Oct-2-enoyl-[acp] => Octanoyl-[acp]. Octanoyl-[acp] + NAD+ <=> trans-Oct-2-enoyl-[acp] + NADH + H+ (R04958, EC 1.3.1.9). Catalysed by enoyl-[acyl-carrier protein] reductase I: BFV67_11825. Alternatively: Octanoyl-[acp] + NADP+ <=> trans-Oct-2-enoyl-[acp] + NADPH + H+ (R04959, EC 1.3.1.10). Catalysed by enoyl-[acyl-carrier protein] reductase I: BFV67_11825.
13) Octanoyl-[acp] + Malonyl-[acyl-carrier protein] => 3-Oxodecanoyl-[acp]. Octanoyl-[acp] + Malonyl-[acyl-carrier protein] <=> 3-Oxodecanoyl-[acp] + CO2 + Acyl-carrier protein (R04960, EC 2.3.1.179, 2.3.1.41). Catalysed by 3-oxoacyl-[acyl-carrier-protein] synthase I: BFV67_15545, BFV67_20745; 3-oxoacyl-[acyl-carrier-protein] synthase II: BFV67_08140, BFV67_20760.
14) 3-Oxodecanoyl-[acp] => (3R)-3-Hydroxydecanoyl-[acyl-carrier protein]. (3R)-3-Hydroxydecanoyl-[acyl-carrier protein] + NADP+ <=> 3-Oxodecanoyl-[acp] + NADPH (R04534, EC 1.1.1.100). Catalysed by 3-oxoacyl-[acyl-carrier protein] reductase: BFV67_05545, fabG, BFV67_20755.
15) (3R)-3-Hydroxydecanoyl-[acyl-carrier protein] => trans-Dec-2-enoyl-[acp]. (3R)-3-Hydroxydecanoyl-[acyl-carrier protein] <=> trans-Dec-2-enoyl-[acp] + H2O (R04535, EC 4.2.1.59). Catalysed by 3-hydroxyacyl-[acyl-carrier protein] dehydratase / trans-2-decenoyl-[acyl-carrier protein] isomerase: BFV67_07380; 3-hydroxyacyl-[acyl-carrier-protein] dehydratase: BFV67_03910.
16) trans-Dec-2-enoyl-[acp] => Decanoyl-[acp]. Decanoyl-[acp] + NAD+ <=> trans-Dec-2-enoyl-[acp] + NADH + H+ (R04961, EC 1.3.1.9). Catalysed by enoyl-[acyl-carrier protein] reductase I: BFV67_11825. Alternatively: Decanoyl-[acp] + NADP+ <=> trans-Dec-2-enoyl-[acp] + NADPH + H+ (R04962, EC 1.3.1.10). Catalysed by enoyl-[acyl-carrier protein] reductase I: BFV67_11825.
17) Decanoyl-[acp] + Malonyl-[acyl-carrier protein] => 3-Oxododecanoyl-[acp]. Decanoyl-[acp] + Malonyl-[acyl-carrier protein] <=> 3-Oxododecanoyl-[acp] + CO2 + Acyl-carrier protein (R04963, EC 2.3.1.179, 2.3.1.41). Catalysed by 3-oxoacyl-[acyl-carrier-protein] synthase I: BFV67_15545, BFV67_20745; 3-oxoacyl-[acyl-carrier-protein] synthase II: BFV67_08140, BFV67_20760.
18) 3-Oxododecanoyl-[acp] => (3R)-3-Hydroxydodecanoyl-[acyl-carrier protein]. (3R)-3-Hydroxydodecanoyl-[acyl-carrier protein] + NADP+ <=> 3-Oxododecanoyl-[acp] + NADPH + H+ (R04964, EC 1.1.1.100). Catalysed by 3-oxoacyl-[acyl-carrier protein] reductase: BFV67_05545, fabG, BFV67_20755.
19) (3R)-3-Hydroxydodecanoyl-[acyl-carrier protein] => trans-Dodec-2-enoyl-[acp]. (3R)-3-Hydroxydodecanoyl-[acyl-carrier protein] <=> trans-Dodec-2-enoyl-[acp] + H2O (R04965, EC 4.2.1.59). Catalysed by 3-hydroxyacyl-[acyl-carrier protein] dehydratase / trans-2-decenoyl-[acyl-carrier protein] isomerase: BFV67_07380; 3-hydroxyacyl-[acyl-carrier-protein] dehydratase: BFV67_03910.
20) trans-Dodec-2-enoyl-[acp] => Dodecanoyl-[acyl-carrier protein]. Dodecanoyl-[acyl-carrier protein] + NAD+ <=> trans-Dodec-2-enoyl-[acp] + NADH + H+ (R04724, EC 1.3.1.9). Catalysed by enoyl-[acyl-carrier protein] reductase I: BFV67_11825. Alternatively: Dodecanoyl-[acyl-carrier protein] + NADP+ <=> trans-Dodec-2-enoyl-[acp] + NADPH + H+ (R04725, EC 1.3.1.10). Catalysed by enoyl-[acyl-carrier protein] reductase I: BFV67_11825.
21) Dodecanoyl-[acyl-carrier protein] + Malonyl-[acyl-carrier protein] => 3-Oxotetradecanoyl-[acp]. Dodecanoyl-[acyl-carrier protein] + Malonyl-[acyl-carrier protein] <=> 3-Oxotetradecanoyl-[acp] + CO2 + Acyl-carrier protein (R04726, EC 2.3.1.179, 2.3.1.41). Catalysed by 3-oxoacyl-[acyl-carrier-protein] synthase I: BFV67_15545, BFV67_20745; 3-oxoacyl-[acyl-carrier-protein] synthase II: BFV67_08140, BFV67_20760.
22) 3-Oxotetradecanoyl-[acp] => (3R)-3-Hydroxytetradecanoyl-[acyl-carrier protein]. (3R)-3-Hydroxytetradecanoyl-[acyl-carrier protein] + NADP+ <=> 3-Oxotetradecanoyl-[acp] + NADPH + H+ (R04566, EC 1.1.1.100). Catalysed by 3-oxoacyl-[acyl-carrier protein] reductase: BFV67_05545, fabG, BFV67_20755.
23) (3R)-3-Hydroxytetradecanoyl-[acyl-carrier protein] => trans-Tetradec-2-enoyl-[acp]. (3R)-3-Hydroxytetradecanoyl-[acyl-carrier protein] <=> trans-Tetradec-2-enoyl-[acp] + H2O (R04568, EC 4.2.1.59). Catalysed by 3-hydroxyacyl-[acyl-carrier protein] dehydratase / trans-2-decenoyl-[acyl-carrier protein] isomerase: BFV67_07380; 3-hydroxyacyl-[acyl-carrier-protein] dehydratase: BFV67_03910.
24) trans-Tetradec-2-enoyl-[acp] => Tetradecanoyl-[acp]. Tetradecanoyl-[acp] + NAD+ <=> trans-Tetradec-2-enoyl-[acp] + NADH + H+ (R04966, EC 1.3.1.9). Catalysed by enoyl-[acyl-carrier protein] reductase I: BFV67_11825. Alternatively: Tetradecanoyl-[acp] + NADP+ <=> trans-Tetradec-2-enoyl-[acp] + NADPH + H+ (R04967, EC 1.3.1.10). Catalysed by enoyl-[acyl-carrier protein] reductase I: BFV67_11825.
25) Tetradecanoyl-[acp] + Malonyl-[acyl-carrier protein] => 3-Oxohexadecanoyl-[acp]. Tetradecanoyl-[acp] + Malonyl-[acyl-carrier protein] <=> 3-Oxohexadecanoyl-[acp] + CO2 + Acyl-carrier protein (R04968, EC 2.3.1.179, 2.3.1.41). Catalysed by 3-oxoacyl-[acyl-carrier-protein] synthase I: BFV67_15545, BFV67_20745; 3-oxoacyl-[acyl-carrier-protein] synthase II: BFV67_08140, BFV67_20760.
26) 3-Oxohexadecanoyl-[acp] => (3R)-3-Hydroxypalmitoyl-[acyl-carrier protein]. (3R)-3-Hydroxypalmitoyl-[acyl-carrier protein] + NADP+ <=> 3-Oxohexadecanoyl-[acp] + NADPH + H+ (R04543, EC 1.1.1.100). Catalysed by 3-oxoacyl-[acyl-carrier protein] reductase: BFV67_05545, fabG, BFV67_20755.
27) (3R)-3-Hydroxypalmitoyl-[acyl-carrier protein] => trans-Hexadec-2-enoyl-[acp]. (3R)-3-Hydroxypalmitoyl-[acyl-carrier protein] <=> trans-Hexadec-2-enoyl-[acp] + H2O (R04544, EC 4.2.1.59). Catalysed by 3-hydroxyacyl-[acyl-carrier protein] dehydratase / trans-2-decenoyl-[acyl-carrier protein] isomerase: BFV67_07380; 3-hydroxyacyl-[acyl-carrier-protein] dehydratase: BFV67_03910.
28) trans-Hexadec-2-enoyl-[acp] => Hexadecanoyl-[acp]. Hexadecanoyl-[acp] + NAD+ <=> trans-Hexadec-2-enoyl-[acp] + NADH + H+ (R04969, EC 1.3.1.9). Catalysed by enoyl-[acyl-carrier protein] reductase I: BFV67_11825. Alternatively: Hexadecanoyl-[acp] + NADP+ <=> trans-Hexadec-2-enoyl-[acp] + NADPH + H+ (R04970, EC 1.3.1.10). Catalysed by enoyl-[acyl-carrier protein] reductase I: BFV67_11825.

beta-Oxidation (module M00087, complete in this genome)
1) Palmitoyl-CoA => trans-Hexadec-2-enoyl-CoA. Palmitoyl-CoA + FAD <=> trans-Hexadec-2-enoyl-CoA + FADH2 (R01279, EC 1.3.99.-). Catalysed by acyl-CoA dehydrogenase: fadE (BFV67_04140).
2) trans-Hexadec-2-enoyl-CoA <=> (S)-3-Hydroxyhexadecanoyl-CoA. (S)-3-Hydroxyhexadecanoyl-CoA <=> trans-Hexadec-2-enoyl-CoA + H2O (R04738, EC 4.2.1.17). Catalysed by enoyl-CoA hydratase: BFV67_09850; 3-hydroxyacyl-CoA dehydrogenase / enoyl-CoA hydratase / 3-hydroxybutyryl-CoA epimerase: BFV67_15595; 3-hydroxyacyl-CoA dehydrogenase / enoyl-CoA hydratase / 3-hydroxybutyryl-CoA epimerase / enoyl-CoA isomerase: BFV67_21090.
3) (S)-3-Hydroxyhexadecanoyl-CoA <=> 3-Oxopalmitoyl-CoA. (S)-3-Hydroxyhexadecanoyl-CoA + NAD+ <=> 3-Oxopalmitoyl-CoA + NADH + H+ (R04737, EC 1.1.1.35). Catalysed by 3-hydroxyacyl-CoA dehydrogenase / enoyl-CoA hydratase / 3-hydroxybutyryl-CoA epimerase: BFV67_15595; 3-hydroxyacyl-CoA dehydrogenase / enoyl-CoA hydratase / 3-hydroxybutyryl-CoA epimerase / enoyl-CoA isomerase: BFV67_21090.
4) 3-Oxopalmitoyl-CoA <=> Tetradecanoyl-CoA + Acetyl-CoA. Tetradecanoyl-CoA + Acetyl-CoA <=> CoA + 3-Oxopalmitoyl-CoA (R03991, EC 2.3.1.16). Catalysed by acetyl-CoA acyltransferase: fadI (BFV67_15600), fadA (BFV67_21095).
5) Tetradecanoyl-CoA => trans-Tetradec-2-enoyl-CoA. Tetradecanoyl-CoA + FAD <=> trans-Tetradec-2-enoyl-CoA + FADH2 (R03990, EC 1.3.99.-). Catalysed by acyl-CoA dehydrogenase: fadE.
6) trans-Tetradec-2-enoyl-CoA <=> (S)-3-Hydroxytetradecanoyl-CoA. (S)-3-Hydroxytetradecanoyl-CoA <=> trans-Tetradec-2-enoyl-CoA + H2O (R04740, EC 4.2.1.17). Catalysed by enoyl-CoA hydratase: BFV67_09850; 3-hydroxyacyl-CoA dehydrogenase / enoyl-CoA hydratase / 3-hydroxybutyryl-CoA epimerase: BFV67_15595; 3-hydroxyacyl-CoA dehydrogenase / enoyl-CoA hydratase / 3-hydroxybutyryl-CoA epimerase / enoyl-CoA isomerase: BFV67_21090.
7) (S)-3-Hydroxytetradecanoyl-CoA <=> 3-Oxotetradecanoyl-CoA. (S)-3-Hydroxytetradecanoyl-CoA + NAD+ <=> 3-Oxotetradecanoyl-CoA + NADH (R04739, EC 1.1.1.35). Catalysed by 3-hydroxyacyl-CoA dehydrogenase / enoyl-CoA hydratase / 3-hydroxybutyryl-CoA epimerase: BFV67_15595; 3-hydroxyacyl-CoA dehydrogenase / enoyl-CoA hydratase / 3-hydroxybutyryl-CoA epimerase / enoyl-CoA isomerase: BFV67_21090.
8) 3-Oxotetradecanoyl-CoA <=> Lauroyl-CoA + Acetyl-CoA. Lauroyl-CoA + Acetyl-CoA <=> CoA + 3-Oxotetradecanoyl-CoA (R03858, EC 2.3.1.16). Catalysed by acetyl-CoA acyltransferase: fadI, fadA.
9) Lauroyl-CoA => 2-trans-Dodecenoyl-CoA. Lauroyl-CoA + FAD <=> 2-trans-Dodecenoyl-CoA + FADH2 (R03857, EC 1.3.99.-). Catalysed by acyl-CoA dehydrogenase: fadE.
10) 2-trans-Dodecenoyl-CoA <=> (S)-3-Hydroxydodecanoyl-CoA. (S)-3-Hydroxydodecanoyl-CoA <=> 2-trans-Dodecenoyl-CoA + H2O (R04170, EC 4.2.1.17). Catalysed by enoyl-CoA hydratase: BFV67_09850; 3-hydroxyacyl-CoA dehydrogenase / enoyl-CoA hydratase / 3-hydroxybutyryl-CoA epimerase: BFV67_15595; 3-hydroxyacyl-CoA dehydrogenase / enoyl-CoA hydratase / 3-hydroxybutyryl-CoA epimerase / enoyl-CoA isomerase: BFV67_21090.
11) (S)-3-Hydroxydodecanoyl-CoA <=> 3-Oxododecanoyl-CoA. (S)-3-Hydroxydodecanoyl-CoA + NAD+ <=> 3-Oxododecanoyl-CoA + NADH + H+ (R04741, EC 1.1.1.35). Catalysed by 3-hydroxyacyl-CoA dehydrogenase / enoyl-CoA hydratase / 3-hydroxybutyryl-CoA epimerase: BFV67_15595; 3-hydroxyacyl-CoA dehydrogenase / enoyl-CoA hydratase / 3-hydroxybutyryl-CoA epimerase / enoyl-CoA isomerase: BFV67_21090.
12) 3-Oxododecanoyl-CoA <=> Decanoyl-CoA + Acetyl-CoA. Decanoyl-CoA + Acetyl-CoA <=> CoA + 3-Oxododecanoyl-CoA (R04742, EC 2.3.1.16). Catalysed by acetyl-CoA acyltransferase: fadI, fadA.
13) Decanoyl-CoA => trans-Dec-2-enoyl-CoA. Decanoyl-CoA + FAD <=> trans-Dec-2-enoyl-CoA + FADH2 (R04754, EC 1.3.99.-). Catalysed by acyl-CoA dehydrogenase: fadE.
14) trans-Dec-2-enoyl-CoA <=> (S)-Hydroxydecanoyl-CoA. (S)-Hydroxydecanoyl-CoA <=> trans-Dec-2-enoyl-CoA + H2O (R04744, EC 4.2.1.17). Catalysed by enoyl-CoA hydratase: BFV67_09850; 3-hydroxyacyl-CoA dehydrogenase / enoyl-CoA hydratase / 3-hydroxybutyryl-CoA epimerase: BFV67_15595; 3-hydroxyacyl-CoA dehydrogenase / enoyl-CoA hydratase / 3-hydroxybutyryl-CoA epimerase / enoyl-CoA isomerase: BFV67_21090.
15) (S)-Hydroxydecanoyl-CoA <=> 3-Oxodecanoyl-CoA. Reaction R04743. No gene is listed for this step.
16) 3-Oxodecanoyl-CoA <=> Octanoyl-CoA + Acetyl-CoA. Octanoyl-CoA + Acetyl-CoA <=> CoA + 3-Oxodecanoyl-CoA (R03778, EC 2.3.1.16). Catalysed by acetyl-CoA acyltransferase: fadI, fadA.
17) Octanoyl-CoA => trans-Oct-2-enoyl-CoA. Octanoyl-CoA + FAD <=> trans-Oct-2-enoyl-CoA + FADH2 (R03777, EC 1.3.99.-). Catalysed by acyl-CoA dehydrogenase: fadE.
18) trans-Oct-2-enoyl-CoA <=> (S)-3-Hydroxyoctanoyl-CoA. (S)-3-Hydroxyoctanoyl-CoA <=> trans-Oct-2-enoyl-CoA + H2O (R04746, EC 4.2.1.17). Catalysed by enoyl-CoA hydratase: BFV67_09850; 3-hydroxyacyl-CoA dehydrogenase / enoyl-CoA hydratase / 3-hydroxybutyryl-CoA epimerase: BFV67_15595; 3-hydroxyacyl-CoA dehydrogenase / enoyl-CoA hydratase / 3-hydroxybutyryl-CoA epimerase / enoyl-CoA isomerase: BFV67_21090.
19) (S)-3-Hydroxyoctanoyl-CoA <=> 3-Oxooctanoyl-CoA. (S)-3-Hydroxyoctanoyl-CoA + NAD+ <=> 3-Oxooctanoyl-CoA + NADH + H+ (R04745, EC 1.1.1.35). Catalysed by 3-hydroxyacyl-CoA dehydrogenase / enoyl-CoA hydratase / 3-hydroxybutyryl-CoA epimerase: BFV67_15595; 3-hydroxyacyl-CoA dehydrogenase / enoyl-CoA hydratase / 3-hydroxybutyryl-CoA epimerase / enoyl-CoA isomerase: BFV67_21090.
20) 3-Oxooctanoyl-CoA <=> Hexanoyl-CoA + Acetyl-CoA. Hexanoyl-CoA + Acetyl-CoA <=> CoA + 3-Oxooctanoyl-CoA (R04747, EC 2.3.1.16). Catalysed by acetyl-CoA acyltransferase: fadI, fadA.
21) Hexanoyl-CoA => trans-Hex-2-enoyl-CoA. Hexanoyl-CoA + FAD <=> trans-Hex-2-enoyl-CoA + FADH2 (R04751, EC 1.3.99.-). Catalysed by acyl-CoA dehydrogenase: fadE.
22) trans-Hex-2-enoyl-CoA <=> (S)-Hydroxyhexanoyl-CoA. (S)-Hydroxyhexanoyl-CoA <=> trans-Hex-2-enoyl-CoA + H2O (R04749, EC 4.2.1.17). Catalysed by enoyl-CoA hydratase: BFV67_09850; 3-hydroxyacyl-CoA dehydrogenase / enoyl-CoA hydratase / 3-hydroxybutyryl-CoA epimerase: BFV67_15595; 3-hydroxyacyl-CoA dehydrogenase / enoyl-CoA hydratase / 3-hydroxybutyryl-CoA epimerase / enoyl-CoA isomerase: BFV67_21090.
23) (S)-Hydroxyhexanoyl-CoA <=> 3-Oxohexanoyl-CoA. (S)-Hydroxyhexanoyl-CoA + NAD+ <=> 3-Oxohexanoyl-CoA + NADH + H+ (R04748, EC 1.1.1.35). Catalysed by 3-hydroxyacyl-CoA dehydrogenase / enoyl-CoA hydratase / 3-hydroxybutyryl-CoA epimerase: BFV67_15595; 3-hydroxyacyl-CoA dehydrogenase / enoyl-CoA hydratase / 3-hydroxybutyryl-CoA epimerase / enoyl-CoA isomerase: BFV67_21090.
24) 3-Oxohexanoyl-CoA <=> Butanoyl-CoA + Acetyl-CoA. Acetyl-CoA + Butanoyl-CoA <=> CoA + 3-Oxohexanoyl-CoA (R01177, EC 2.3.1.16, 2.3.1.9). Catalysed by acetyl-CoA C-acetyltransferase: BFV67_17870; acetyl-CoA acyltransferase: fadI, fadA.
25) Butanoyl-CoA <=> Crotonoyl-CoA. Butanoyl-CoA + FAD <=> FADH2 + Crotonoyl-CoA (R01175, EC 1.3.99.-). Catalysed by acyl-CoA dehydrogenase: fadE.
26) Crotonoyl-CoA <=> (S)-3-Hydroxybutanoyl-CoA. (S)-3-Hydroxybutanoyl-CoA <=> Crotonoyl-CoA + H2O (R03026, EC 4.2.1.17). Catalysed by enoyl-CoA hydratase: BFV67_09850; 3-hydroxyacyl-CoA dehydrogenase / enoyl-CoA hydratase / 3-hydroxybutyryl-CoA epimerase: BFV67_15595; 3-hydroxyacyl-CoA dehydrogenase / enoyl-CoA hydratase / 3-hydroxybutyryl-CoA epimerase / enoyl-CoA isomerase: BFV67_21090.
27) (S)-3-Hydroxybutanoyl-CoA <=> Acetoacetyl-CoA. (S)-3-Hydroxybutanoyl-CoA + NAD+ <=> Acetoacetyl-CoA + NADH + H+ (R01975, EC 1.1.1.35). Catalysed by 3-hydroxyacyl-CoA dehydrogenase / enoyl-CoA hydratase / 3-hydroxybutyryl-CoA epimerase: BFV67_15595; 3-hydroxyacyl-CoA dehydrogenase / enoyl-CoA hydratase / 3-hydroxybutyryl-CoA epimerase / enoyl-CoA isomerase: BFV67_21090.
28) Acetoacetyl-CoA <=> Acetyl-CoA. 2 Acetyl-CoA <=> CoA + Acetoacetyl-CoA (R00238, EC 2.3.1.16, 2.3.1.9). Catalysed by acetyl-CoA C-acetyltransferase: BFV67_17870; acetyl-CoA acyltransferase: fadI, fadA.

Fatty acid biosynthesis, initiation (module M00082, complete in this genome)
1) Acetyl-CoA => Malonyl-CoA. ATP + Acetyl-CoA + HCO3- <=> ADP + Orthophosphate + Malonyl-CoA (R00742, EC 6.4.1.2). Catalysed by acetyl-CoA carboxylase, biotin carboxylase subunit: BFV67_19860; acetyl-CoA carboxylase carboxyl transferase subunit alpha: BFV67_03935; acetyl-CoA carboxylase carboxyl transferase subunit beta: BFV67_15510; acetyl-CoA carboxylase biotin carboxyl carrier protein: BFV67_19855.
2) Malonyl-CoA => Malonyl-[acyl-carrier protein]. Malonyl-CoA + Acyl-carrier protein <=> CoA + Malonyl-[acyl-carrier protein] (R01626, EC 2.3.1.39). Catalysed by [acyl-carrier-protein] S-malonyltransferase: BFV67_08125.
3) From the substrate of step 1: Acetyl-CoA => Acetyl-[acyl-carrier protein]. Reaction R01624. No gene is listed for this step.
4) Acetyl-[acyl-carrier protein] + Malonyl-[acyl-carrier protein] => Acetoacetyl-[acp]. Reaction R04355 (BFV67_15545, BFV67_20745, BFV67_08140, BFV67_20760), as in step 1 of module M00083.
- Alternative to steps 3-4: Acetyl-CoA + Malonyl-[acyl-carrier protein] => Acetoacetyl-[acp]. Acetyl-CoA + Malonyl-[acyl-carrier protein] <=> Acetoacetyl-[acp] + CoA + CO2 (R10707, EC 2.3.1.180). Catalysed by 3-oxoacyl-[acyl-carrier-protein] synthase III: BFV67_08120.

Further reactions
- Hexadecanoic acid => Palmitoyl-CoA. ATP + Hexadecanoic acid + CoA <=> AMP + Palmitoyl-CoA + Diphosphate (R01280, EC 6.2.1.3). Catalysed by long-chain-fatty-acid---CoA ligase: BFV67_13055.
- Hexadecanoyl-[acp] => 3-Oxostearoyl-[acp]. Hexadecanoyl-[acp] + Malonyl-[acyl-carrier protein] <=> 3-Oxostearoyl-[acp] + Acyl-carrier protein + CO2 (R07762, EC 2.3.1.179, 2.3.1.41). Catalysed by 3-oxoacyl-[acyl-carrier-protein] synthase I: BFV67_15545, BFV67_20745; 3-oxoacyl-[acyl-carrier-protein] synthase II: BFV67_08140, BFV67_20760.
- 3-Oxostearoyl-[acp] => (3R)-3-Hydroxyoctadecanoyl-[acyl-carrier protein]. 3-Oxostearoyl-[acp] + NADPH + H+ <=> (3R)-3-Hydroxyoctadecanoyl-[acyl-carrier protein] + NADP+ (R07763, EC 1.1.1.100). Catalysed by 3-oxoacyl-[acyl-carrier protein] reductase: BFV67_05545, fabG, BFV67_20755.
- (3R)-3-Hydroxyoctadecanoyl-[acyl-carrier protein] => (2E)-Octadecenoyl-[acp]. (3R)-3-Hydroxyoctadecanoyl-[acyl-carrier protein] <=> (2E)-Octadecenoyl-[acp] + H2O (R07764, EC 2.3.1.-, 4.2.1.-). Catalysed by 3-hydroxyacyl-[acyl-carrier-protein] dehydratase: BFV67_03910.
- (2E)-Octadecenoyl-[acp] => Octadecanoyl-[acyl-carrier protein]. (2E)-Octadecenoyl-[acp] + NADH + H+ <=> Octadecanoyl-[acyl-carrier protein] + NAD+ (R07765, EC 1.3.1.9). Catalysed by enoyl-[acyl-carrier protein] reductase I: BFV67_11825.

Modules complete in this genome
- beta-Oxidation, acyl-CoA synthesis (M00086)
- Fatty acid biosynthesis, initiation (M00082)
- Fatty acid biosynthesis, elongation (M00083)
- beta-Oxidation (M00087)
